model_Tgondii_sampler (BioSystemsUM/merlinv4_paper): Pyruvate metabolism
Organism: Toxoplasma gondii ME49
17 reactions and 25 genes.

reaction | equation | compartment | EC | gene rule | PMID
R02530__in: (R)-S-Lactoylglutathione <=> Glutathione + Methylglyoxal | (R)-S-Lactoylglutathione <-> Methylglyoxal + Glutathione | inside | 4.4.1.5 | TGME49_248400 | -
R01736__in: (R)-S-Lactoylglutathione + H2O <=> Glutathione + (R)-Lactate | H2O + (R)-S-Lactoylglutathione <-> (R)-Lactate + Glutathione | inside | 3.1.2.6 | TGME49_281630 | -
R00704__in: (R)-Lactate + NAD+ <=> Pyruvate + NADH + H+ | NAD+ + (R)-Lactate <-> H+ + NADH + Pyruvate | inside | 1.1.1.28 | TGME49_246080 | -
R00344__in: ATP + Pyruvate + HCO3- <=> ADP + Orthophosphate + Oxaloacetate | ATP + Pyruvate + HCO3- <-> ADP + Orthophosphate + Oxaloacetate | inside | 6.4.1.1 | TGME49_284190 | -
R00341__in: ATP + Oxaloacetate <=> ADP + Phosphoenolpyruvate + CO2 | ATP + Oxaloacetate <-> Phosphoenolpyruvate + ADP + CO2 | inside | 4.1.1.49 | TGME49_289930 or TGME49_289650 | -
R00200__in: ATP + Pyruvate <=> ADP + Phosphoenolpyruvate | ATP + Pyruvate <-> Phosphoenolpyruvate + ADP | inside | 2.7.1.40 | PYKII or PYKI | -
R00342__in: (S)-Malate + NAD+ <=> Oxaloacetate + NADH + H+ | NAD+ + (S)-Malate <-> H+ + NADH + Oxaloacetate | inside | 1.1.1.37, 1.1.1.299 | LDH2 or MDH or LDH1 | -
R01257__in: (S)-Malate + FAD <=> Oxaloacetate + FADH2 | FAD + (S)-Malate <-> FADH2 + Oxaloacetate | inside | 1.1.5.4 | TGME49_288500 | -
R00014__in: Pyruvate + Thiamin diphosphate <=> 2-(alpha-Hydroxyethyl)thiamine diphosphate + CO2 | Thiamin diphosphate + Pyruvate <-> 2-(alpha-Hydroxyethyl)thiamine diphosphate + CO2 | inside | 4.1.1.1, 2.2.1.6, 1.2.4.1 | PDHE1A or PDHE1B | -
R00317__in: Acetyl phosphate + H2O <=> Acetate + Orthophosphate | H2O + Acetyl phosphate <-> Acetate + Orthophosphate | inside | 3.6.1.7 | TGME49_258940 | -
R00316__in: ATP + Acetate <=> Diphosphate + Acetyl adenylate | Acetate + ATP <-> Diphosphate + Acetyl adenylate | inside | 6.2.1.1 | TGME49_232580 or TGME49_266640 | -
R00236__in: Acetyl adenylate + CoA <=> AMP + Acetyl-CoA | Acetyl adenylate + CoA <-> AMP + Acetyl-CoA | inside | 6.2.1.1 | TGME49_232580 or TGME49_266640 | -
R00742__in: ATP + Acetyl-CoA + HCO3- <=> ADP + Orthophosphate + Malonyl-CoA | ATP + HCO3- + Acetyl-CoA <-> ADP + Malonyl-CoA + Orthophosphate | inside | 6.4.1.2 | ACC1 or ACC2 | -
R00227__in: Acetyl-CoA + H2O <=> CoA + Acetate | H2O + Acetyl-CoA <-> Acetate + CoA | inside | 3.1.2.1 | TGME49_231000 | -
R00710__in: Acetaldehyde + NAD+ + H2O <=> Acetate + NADH + H+ | H2O + Acetaldehyde + NAD+ <-> H+ + Acetate + NADH | inside | 1.2.1.5, 1.2.1.3 | TGME49_288450 or TGME49_264000 | -
R00238__in: 2 Acetyl-CoA <=> CoA + Acetoacetyl-CoA | 2 Acetyl-CoA <-> Acetoacetyl-CoA + CoA | inside | 2.3.1.9, 2.3.1.16 | TGME49_273740 or TGME49_301120 | -
R01082__in: (S)-Malate <=> Fumarate + H2O | (S)-Malate <-> H2O + Fumarate | inside | 4.2.1.2 | TGME49_267330 | -

Genes: ACC1, ACC2, TGME49_232580, TGME49_266640, TGME49_248400, TGME49_231000, TGME49_258940, TGME49_289930, TGME49_289650, LDH2, MDH, LDH1, TGME49_284190, TGME49_288500, TGME49_246080, TGME49_267330, TGME49_281630, TGME49_288450, TGME49_264000, PYKII, PYKI, PDHE1A, PDHE1B, TGME49_273740, TGME49_301120